One subsystem of Gut microbiome atlas model msp_0176, a genome-scale metabolic model of Prevotella sp. P4-65 & P4-76 & P5-60 & P5-119 & P5-125 & CAG:592 (metagenomic species pangenome msp_0176): 10 reactions.
The model file names no subsystems; reactions are grouped by the subsystem or pathway that their identifiers have in BiGG, VMH, KEGG or MetaCyc, so a group may be only a fragment of its pathway.

1. Palmitoyl-CoA:oxygen 2-oxidoreductase, EC 1.3.3.6, 1.3.99.3, 1.3.99.13, 1.3.99.-
   FADH2 + (2E)-Hexadecenoyl-CoA -> FAD + Palmitoyl-CoA  (cytosol)

2. (S)-3-Hydroxybutanoyl-CoA hydro-lyase, EC 4.2.1.17
   (S)-3-Hydroxybutyryl-CoA <-> H2O + Crotonyl-CoA  (cytosol)

3. Butanoyl-CoA:oxygen 2-oxidoreductase, EC 1.3.3.6, 1.3.99.2, 1.3.99.3, 1.3.99.-
   Crotonyl-CoA + FADH2 -> FAD + Butyryl-CoA  (cytosol)

4. Octanoyl-CoA:oxygen 2-oxidoreductase, EC 1.3.3.6, 1.3.99.3, 1.3.99.13, 1.3.99.-
   FADH2 + (2E)-Octenoyl-CoA -> FAD + Octanoyl-CoA  (cytosol)

5. Lauroyl-CoA:(acceptor) 2,3-oxidoreductase, EC 1.3.3.6, 1.3.99.3, 1.3.99.13, 1.3.99.-
   FADH2 + (2E)-Dodecenoyl-CoA -> FAD + Lauroyl-CoA  (cytosol)

6. Tetradecanoyl-CoA:(acceptor) 2,3-oxidoreductase, EC 1.3.3.6, 1.3.99.3, 1.3.99.13, 1.3.99.-
   FADH2 + (2E)-Tetradecenoyl-CoA -> FAD + Myristoyl-CoA  (cytosol)

7. Hexanoyl-CoA:(acceptor) 2,3-oxidoreductase, EC 1.3.3.6, 1.3.99.2, 1.3.99.3, 1.3.99.13, 1.3.99.-
   FADH2 + (2E)-Hexenoyl-CoA -> FAD + Hexanoyl-CoA  (cytosol)

8. Decanoyl-CoA:(acceptor) 2,3-oxidoreductase, EC 1.3.3.6, 1.3.99.3, 1.3.99.13, 1.3.99.-
   FADH2 + (2E)-Decenoyl-CoA -> FAD + Decanoyl-CoA  (cytosol)

9. primary_alcohol:NAD+ oxidoreductase, EC 1.1.1.1, 1.1.1.71
   NADH + H+ + RCHO -> NAD + 1-Alcohol  (cytosol)

10. Rubredoxin:NAD+ oxidoreductase, EC 1.18.1.1, 1.18.1.4
   NAD + Reduced rubredoxin <-> NADH + H+ + Oxidized rubredoxin  (cytosol)

Subsystem: Fatty Acid Degradation